One subsystem of I46 (AGStecher/OMM12-Resource), a genome-scale metabolic model of [Clostridium] innocuum: 35 reactions and 4 genes.

- 3-Hydroxypropanoyl-CoA <-> H2O + Acrylyl-CoA in the cytosol. 3-Hydroxypropionyl-CoA hydro-lyase (EC 4.2.1.116), encoded by QQR26031_1.
- Acetyl-CoA + Myristoyl-CoA <-> CoA + 3-Oxopalmitoyl-CoA in the cytosol. myristoyl-CoA:acetylCoA C-myristoyltransferase (EC 2.3.1.9, 2.3.1.16), encoded by QQR26025_1 or QQR26026_1.
- NAD + (S)-3-Hydroxyhexadecanoyl-CoA <-> H+ + NADH + 3-Oxopalmitoyl-CoA in the cytosol. (S)-3-Hydroxyhexadecanoyl-CoA:NAD+ oxidoreductase (EC 1.1.1.35), encoded by QQR26030_1.
- 3-Hydroxyisovaleryl-CoA <-> H2O + H+ + Dimethylacryloyl-CoA in the cytosol. 3-Hydroxyisopentyl-CoA hydro-lyase (EC 4.2.1.17), encoded by QQR26031_1.
- (S)-3-Hydroxydodecanoyl-CoA <-> H2O + (2E)-Dodecenoyl-CoA in the cytosol. (S)-3-Hydroxydodecanoyl-CoA hydro-lyase (EC 4.2.1.74), encoded by QQR26031_1.
- 2-methyl-3-hydroxy-butyryl-CoA <-> H2O + Tiglyl-CoA in the cytosol. (2S,3S)-3-Hydroxy-2-methylbutanoyl-CoA hydro-liase (EC 4.2.1.17), encoded by QQR26031_1.
- H2O + H+ + Tiglyl-CoA <-> 3-Hydroxy-2-methyl-butyryl-CoA in the cytosol. Enoyl-CoA-hydratase-1 (EC 4.2.1.17), encoded by QQR26031_1.
- H2O + Methacrylyl-CoA <-> (S)-3-Hydroxyisobutyryl-CoA in the cytosol. (S)-3-Hydroxyisobutyryl-CoA hydro-lyase (EC 4.2.1.17), encoded by QQR26031_1.
- (S)-3-Hydroxyhexadecanoyl-CoA <-> H2O + (2E)-Hexadecenoyl-CoA in the cytosol. (S)-3-Hydroxyhexadecanoyl-CoA hydro-lyase (EC 4.2.1.74), encoded by QQR26031_1.
- NAD + (S)-3-Hydroxydodecanoyl-CoA <-> H+ + NADH + 3-Oxododecanoyl-CoA in the cytosol. (S)-3-Hydroxydodecanoyl-CoA:NAD+ oxidoreductase (EC 1.1.1.35), encoded by QQR26030_1.
- NAD + (S)-Hydroxydecanoyl-CoA <-> H+ + NADH + 3-Oxodecanoyl-CoA in the cytosol. (S)-Hydroxydecanoyl-CoA:NAD+ oxidoreductase (EC 1.1.1.35), encoded by QQR26030_1.
- (S)-Hydroxydecanoyl-CoA <-> H2O + (2E)-Decenoyl-CoA in the cytosol. (S)-Hydroxydecanoyl-CoA hydro-lyase (EC 4.2.1.74), encoded by QQR26031_1.
- NAD + (S)-Hydroxyoctanoyl-CoA <-> H+ + NADH + 3-Oxooctanoyl-CoA in the cytosol. (S)-Hydroxyoctanoyl-CoA:NAD+ oxidoreductase (EC 1.1.1.35), encoded by QQR26030_1.
- (S)-Hydroxyoctanoyl-CoA <-> H2O + (2E)-Octenoyl-CoA in the cytosol. (S)-Hydroxyoctanoyl-CoA hydro-lyase (EC 4.2.1.74), encoded by QQR26031_1.
- NAD + (S)-Hydroxyhexanoyl-CoA <-> H+ + NADH + 3-Oxohexanoyl-CoA in the cytosol. (S)-Hydroxyhexanoyl-CoA:NAD+ oxidoreductase (EC 1.1.1.35), encoded by QQR26030_1.
- (S)-Hydroxyhexanoyl-CoA <-> H2O + (2E)-Hexenoyl-CoA in the cytosol. (S)-Hydroxyhexanoyl-CoA hydro-lyase (EC 4.2.1.74), encoded by QQR26031_1.
- H2O + cis-2-Methyl-5-isopropylhexa-2,5-dienoyl-CoA <-> 3-Hydroxy-2,6-dimethyl-5-methylene-heptanoyl-CoA in the cytosol. cis-2-Methyl-5-isopropylhexa-2,5-dienoyl-CoA hydro-lyase (EC 4.2.1.17), encoded by QQR26031_1.
- H2O + trans-2-Methyl-5-isopropylhexa-2,5-dienoyl-CoA <-> 3-Hydroxy-2,6-dimethyl-5-methylene-heptanoyl-CoA in the cytosol. trans-2-Methyl-5-isopropylhexa-2,5-dienoyl-CoA hydro-lyase (EC 4.2.1.17), encoded by QQR26031_1.
- H2O + 5-Carboxy-2-pentenoyl-CoA <-> H+ + (3S)-3-Hydroxyadipyl-CoA in the cytosol. (3S)-3-hydroxyacyl-CoA hydro-lyase (EC 4.2.1.17), encoded by QQR26031_1.
- NAD + (S)-3-Hydroxyacyl-CoA <-> H+ + NADH + 3-Oxoacyl-CoA in the cytosol. (3S)-3-Hydroxyacyl-CoA:NAD+ oxidoreductase (EC 1.1.1.35), encoded by QQR26030_1.
- (S)-3-Hydroxyacyl-CoA <-> H2O + trans-2-Enoyl-CoA in the cytosol. (3S)-3-Hydroxyacyl-CoA hydro-lyase (EC 4.2.1.74), encoded by QQR26031_1.
- (R)-3-Hydroxyacyl-CoA <-> H2O + cis-2,3-Dehydroacyl-CoA in the cytosol. (3R)-3-Hydroxyacyl-CoA hydro-lyase (EC 4.2.1.17), encoded by QQR26031_1.
- H+ + NADH + 3-Oxotetradecanoyl-CoA -> NAD + (S)-3-Hydroxytetradecanoyl-CoA in the cytosol. (S)-3-Hydroxytetradecanoyl-CoA:NAD+ oxidoreductase (EC 1.1.1.35), encoded by QQR26030_1.
- (S)-3-Hydroxytetradecanoyl-CoA <-> H2O + (2E)-Tetradecenoyl-CoA in the cytosol. (S)-3-Hydroxytetradecanoyl-CoA hydro-lyase (EC 4.2.1.74), encoded by QQR26031_1.
- 3-Hydroxy-OPC8-CoA <-> H2O + trans-2-Enoyl-OPC8-CoA in the cytosol. rxn07679 (EC 4.2.1.74), encoded by QQR26031_1.
- NAD + 3-Hydroxy-OPC8-CoA <-> H+ + NADH + 3-Oxo-OPC8-CoA in the cytosol. rxn07680 (EC 1.1.1.35), encoded by QQR26030_1.
- 3-Hydroxy-OPC6-CoA <-> H2O + trans-2-Enoyl-OPC6-CoA in the cytosol. rxn07683 (EC 4.2.1.74), encoded by QQR26031_1.
- NAD + 3-Hydroxy-OPC6-CoA <-> H+ + NADH + 3-Oxo-OPC6-CoA in the cytosol. rxn07684 (EC 1.1.1.35), encoded by QQR26030_1.
- 3-Hydroxy-OPC4-CoA <-> H2O + trans-2-Enoyl-OPC4-CoA in the cytosol. rxn07687 (EC 4.2.1.74), encoded by QQR26031_1.
- NAD + 3-Hydroxy-OPC4-CoA <-> H+ + NADH + 3-Oxo-OPC4-CoA in the cytosol. rxn07688 (EC 1.1.1.35), encoded by QQR26030_1.
- NAD + (6Z,9Z,12Z,15Z,18Z,21Z)-3-Hydroxytetracosahexa-6,9,12,15,18,21- enoyl-CoA <-> H+ + NADH + (6Z,9Z,12Z,15Z,18Z,21Z)-3-Oxotetracosahexa-6,9,12,15,18,21-enoyl-CoA in the cytosol. rxn07726 (EC 1.1.1.35, 1.1.1.211), encoded by QQR26030_1.
- NAD + (6Z,9Z,12Z,15Z,18Z)-3-Hydroxytetracosapenta-6,9,12,15,18-enoyl-CoA <-> H+ + NADH + (6Z,9Z,12Z,15Z,18Z)-3-Oxotetracosapenta-6,9,12,15,18-enoyl-CoA in the cytosol. rxn07742 (EC 1.1.1.35, 1.1.1.211), encoded by QQR26030_1.
- H2O + (2E)-5-Methylhexa-2,4-dienoyl-CoA <-> 3-Hydroxy-5-methylhex-4-enoyl-CoA in the cytosol. 3-hydroxy-5-methylhex-4-enoyl-CoA hydro-lyase (EC 4.2.1.17), encoded by QQR26031_1.
- (S)-3-Hydroxyoctadecanoyl-CoA <-> H2O + (2E)-Octadecenoyl-CoA in the cytosol. 3-hydroxyacyl-CoA dehydratase (3-hydroxyoctadecanoyl-CoA) (EC 4.2.1.17), encoded by QQR26031_1.
- H2O + H+ + Methacrylyl-CoA <-> 3-Hydroxyisobutyryl-CoA in the cytosol. Enoyl-CoA hydratase (EC 4.2.1.17), encoded by QQR26031_1.

Genes: QQR26031_1, QQR26025_1, QQR26026_1, QQR26030_1

Subsystem: Spodoptera littoralis pheromone biosynthesis